Cardiolipin Biosynthesis CL(a-15:0/18:2(9Z,11Z)/a-21:0/24:0) (SMP0242026)

Organism: Homo sapiens
Category: Metabolite Pathway / Metabolic

Description
Cardiolipin (CL) is an important component of the inner mitochondrial membrane where it constitutes about 20% of the total lipid composition. It is essential for the optimal function of numerous enzymes that are involved in mitochondrial energy metabolism (Wikipedia). Cardiolipin biosynthesis occurs mainly in the mitochondria, but there also exists an alternative synthesis route for CDP-diacylglycerol that takes place in the endoplasmic reticulum. This second route may supplement this pathway. All membrane-localized enzymes are coloured dark green in the image. First, dihydroxyacetone phosphate (or glycerone phosphate) from glycolysis is used by the cytosolic enzyme glycerol-3-phosphate dehydrogenase [NAD(+)] to synthesize sn-glycerol 3-phosphate. Second, the mitochondrial outer membrane enzyme glycerol-3-phosphate acyltransferase esterifies an acyl-group to the sn-1 position of sn-glycerol 3-phosphate to form 1-acyl-sn-glycerol 3-phosphate (lysophosphatidic acid or LPA). Third, the enzyme 1-acyl-sn-glycerol-3-phosphate acyltransferase converts LPA into phosphatidic acid (PA or 1,2-diacyl-sn-glycerol 3-phosphate) by esterifying an acyl-group to the sn-2 position of the glycerol backbone. PA is then transferred to the inner mitochondrial membrane to continue cardiolipin synthesis. Fourth, magnesium-dependent phosphatidate cytidylyltransferase catalyzes the conversion of PA into CDP-diacylglycerol. Fifth, CDP-diacylglycerol--glycerol-3-phosphate 3-phosphatidyltransferase synthesizes phosphatidylglycerophosphate (PGP). Sixth, phosphatidylglycerophosphatase and protein-tyrosine phosphatase dephosphorylates PGP to form phosphatidylglycerol (PG). Last, cardiolipin synthase catalyzes the synthesis of cardiolipin by transferring a phosphatidyl group from a second CDP-diacylglycerol to PG. It requires a divalent metal cation cofactor.

Proteins
Glycerol-3-phosphate dehydrogenase [NAD(+)], cytoplasmic (GPD1, P21695); 1-Acyl-sn-glycerol-3-phosphate acyltransferase epsilon (AGPAT5, Q9NUQ2); Phosphatidate cytidylyltransferase 2 (CDS2, O95674); CDP-diacylglycerol--glycerol-3-phosphate 3-phosphatidyltransferase, mitochondrial (PGS1, Q32NB8); Phosphatidylglycerophosphatase and protein-tyrosine phosphatase 1 (PTPMT1, Q8WUK0); Cardiolipin synthase (CRLS1, Q9UJA2); Glycerol-3-phosphate acyltransferase

Genes in the diagram
GPAM

Metabolites
(9Z,11Z)-Octadecadienoyl-CoA; Anteisopentadecanoyl-CoA; CDP-DG(a-15:0/18:2(9Z,11Z)); Coenzyme A; Cytidine monophosphate; Cytidine triphosphate; Dihydroxyacetone phosphate; Glycerol 3-phosphate; Hydrogen Ion; NAD; NADH; PG(16:0/16:0); Phosphate; Pyrophosphate; Water

Reactions among these elements
1. Dihydroxyacetone phosphate + NADH => Glycerol 3-phosphate + NAD; catalysed by Glycerol-3-phosphate dehydrogenase [NAD(+)], cytoplasmic (GPD1)

References
PMID 16678169, PMID 21173190, PMID 22409430, PMID 16460752, PMID 24549054, PMID 7772607, PMID 14702039, PMID 17974005